AGORA2 Escherichia coli P0304816 5: Glycolysis/gluconeogenesis
Organism: Escherichia coli P0304816 5
33 reactions and 42 genes.

reaction | equation | compartment | EC | gene rule | PMID
6-phospho-beta-glucosidase | H2O + Salicin 6-phosphate -> 2-(Hydroxymethyl)phenol + D-Glucose 6-phosphate | cytosol | 3.2.1.86 | ECP03048165_RS22485 or ECP03048165_RS18225 or ECP03048165_RS10600 | -
alpha-D-Glucose 6-phosphate ketol-isomerase | D-Glucose 6-phosphate <-> beta-D-glucose 6-phosphate | cytosol | 5.3.1.9 | ECP03048165_RS24335 | -
beta-D-Glucose 6-phosphate ketol-isomerase | beta-D-glucose 6-phosphate <-> D-Fructose 6-phosphate | cytosol | 5.3.1.9 | ECP03048165_RS24335 | -
Phosphofructokinase | ATP + D-Fructose 6-phosphate -> ADP + D-Fructose 1,6-bisphosphate + H+ | cytosol | 2.7.1.11 | 1116181.3.2287_23.peg or 1116181.3.4638_22.peg | -
Fructose-Bisphosphate Aldolase | D-Fructose 1,6-bisphosphate <-> Dihydroxyacetone phosphate + Glyceraldehyde 3-phosphate | cytosol | 4.1.2.13 | 1116181.3.2664_4.peg or 1116181.3.3586_5.peg | -
Triose-Phosphate Isomerase | Dihydroxyacetone phosphate <-> Glyceraldehyde 3-phosphate | cytosol | 5.3.1.1 | 1116181.3.4642_45.peg | -
Glyceraldehyde-3-Phosphate Dehydrogenase | Glyceraldehyde 3-phosphate + NAD+ + phosphate <-> 3-Phospho-D-glyceroyl phosphate + H+ + NADH | cytosol | 1.2.1.12, 1.2.1.59 | 1116181.3.1957_11.peg | -
Acylphosphatase | 3-Phospho-D-glyceroyl phosphate + H2O -> 3-Phospho-D-glycerate + H+ + phosphate | cytosol | 3.6.1.7 | ECP03048165_RS07210 | -
Phosphoglycerate Kinase | 3-Phospho-D-glycerate + ATP <-> 3-Phospho-D-glyceroyl phosphate + ADP | cytosol | 2.7.2.3 | 1116181.3.3587_30.peg | -
Phosphoglycerate Mutase | D-Glycerate 2-phosphate <-> 3-Phospho-D-glycerate | cytosol | 5.4.2.1, 5.4.2.11, 5.4.2.12 | 1116181.3.2959_33.peg or 1116181.3.5232_33.peg | -
Fructose-Bisphosphatase | D-Fructose 1,6-bisphosphate + H2O -> D-Fructose 6-phosphate + phosphate | cytosol | 3.1.3.11 | 1116181.3.3596_10.peg or 1116181.3.4648_10.peg or 1116181.3.4975_8.peg | -
Glucose-6-Phosphate Isomerase | D-Glucose 6-phosphate <-> D-Fructose 6-phosphate | cytosol | 5.3.1.9 | 1116181.3.4751_27.peg | -
phosphoglucomutase | beta D-Glucose 1-phosphate <-> beta-D-glucose 6-phosphate | cytosol | 5.4.2.2 | ECP03048165_RS09695 | -
Phosphoglucomutase | D-Glucose 1-phosphate <-> D-Glucose 6-phosphate | cytosol | 5.4.2.2, 5.4.2.5, 5.4.2.8 | ECP03048165_RS05880 | -
Salicin 6 phosphate glucohydrolase | H2O + Salicin 6-phosphate -> 2-(Hydroxymethyl)phenol + beta-D-glucose 6-phosphate | cytosol | 3.2.1.86 | ECP03048165_RS17115 or (ECP03048165_RS22485 or ECP03048165_RS18225 or ECP03048165_RS10600) | -
Arbutin 6-phosphate glucohydrolase | Arbutin 6-phosphate + H2O -> D-Glucose 6-phosphate + Hydroquinone | cytosol | 3.2.1.86 | ECP03048165_RS22485 or ECP03048165_RS10600 or ECP03048165_RS18225 | -
Arbutin 6-phosphate glucohydrolase | Arbutin 6-phosphate + H2O -> beta-D-glucose 6-phosphate + Hydroquinone | cytosol | 3.2.1.86 | ECP03048165_RS17115 or (ECP03048165_RS22485 or ECP03048165_RS18225 or ECP03048165_RS10600) | -
Acetyl Coenzyme A Synthetase | Acetate + ATP + CoA -> Acetyl-CoA + AMP + Diphosphate | cytosol | 6.2.1.1 | ECP03048165_RS24575 | -
pyruvate dehydrogenase (dihydrolipoamide) reversible | S-Acetyldihydrolipoamide + CoA <-> Acetyl-CoA + dihydrolipoamide | cytosol | 2.3.1.12 | ECP03048165_RS02680 | -
pyruvate dehydrogenase (dihydrolipoamide dehydrogenase) | dihydrolipoamide + NAD+ -> H+ + lipoamide + NADH | cytosol | 1.8.1.4 | ECP03048165_RS02685 or ECP03048165_RS02685 or ECP03048165_RS03930 | -
alcohol dehydrogenase (ethanol) | Ethanol + NAD+ <-> Acetaldehyde + H+ + NADH | cytosol | 1.1.1.1, 1.1.1.71 | ECP03048165_RS21775 or ECP03048165_RS09225 or ECP03048165_RS29205 or ECP03048165_RS04085 or ECP03048165_RS03410 or ECP03048165_RS00410 | -
6-phospho-beta-glucosidase | 6-Phospho-beta-D-glucosyl-(1,4)-D-glucose + H2O -> D-Glucose 6-phosphate + D-glucose | cytosol | 3.2.1.86 | ECP03048165_RS10600 or ECP03048165_RS18225 or ECP03048165_RS22485 | -
aldose 1-epimerase (glucose), reversible | beta D-glucose <-> D-glucose | cytosol | 5.1.3.3 | ECP03048165_RS15315 | -
Hexokinase (D-Glucose:ATP) | ATP + D-glucose -> ADP + D-Glucose 6-phosphate + H+ | cytosol | 2.7.1.1, 2.7.1.2 | ECP03048165_RS15195 | -
Enolase | D-Glycerate 2-phosphate <-> H2O + Phosphoenolpyruvate | cytosol | 4.2.1.11 | 1116181.3.3387_3.peg | -
Pyruvate Kinase | ADP + H+ + Phosphoenolpyruvate -> ATP + Pyruvate | cytosol | 2.7.1.40 | 1116181.3.2238_36.peg or 1116181.3.2432_36.peg | -
L-Lactate Dehydrogenase | L-lactate + NAD+ <-> H+ + NADH + Pyruvate | cytosol | 1.1.1.27 | ECP03048165_RS21885 | -
phosphoenolpyruvate synthase | ATP + H2O + Pyruvate -> AMP + 2 H+ + Phosphoenolpyruvate + phosphate | cytosol | 2.7.9.2 | ECP03048165_RS11765 | -
fructose-1-phosphate kinase | ATP + D-Fructose 1-phosphate -> ADP + D-Fructose 1,6-bisphosphate + H+ | cytosol | 2.7.1.56 | unknown gene and ECP03048165_RS14185 | -
Glucose-1-phosphatase, irreversible | D-Glucose 1-phosphate + H2O -> D-glucose + phosphate | cytosol | - | ECP03048165_RS07745 | -
glucose-1-phosphate adenylyltransferase | ATP + D-Glucose 1-phosphate + H+ -> ADP alpha-D-glucoside(2-) + Diphosphate | cytosol | 2.7.7.27 | unknown gene and ECP03048165_RS20915 | -
ATPD-glucose 6-phosphotransferase | ATP + beta D-glucose -> ADP + beta-D-glucose 6-phosphate + H+ | cytosol | 2.7.1.1 | ECP03048165_RS15195 | -
Phosphofructokinase | ATP + D-Tagatose 6-phosphate -> ADP + H+ + D-Tagatose 1,6-biphosphate | cytosol | 2.7.1.11 | (ECP03048165_RS14185 and unknown gene) or ECP03048165_RS23765 | -

Genes: ECP03048165_RS22485, ECP03048165_RS18225, ECP03048165_RS10600, ECP03048165_RS17115, ECP03048165_RS24575, ECP03048165_RS07210, ECP03048165_RS21775, ECP03048165_RS09225, ECP03048165_RS29205, ECP03048165_RS04085, ECP03048165_RS03410, ECP03048165_RS00410, 1116181.3.3387_3.peg, 1116181.3.2664_4.peg, 1116181.3.3586_5.peg, 1116181.3.3596_10.peg, 1116181.3.4648_10.peg, 1116181.3.4975_8.peg, ECP03048165_RS14185, ECP03048165_RS07745, ECP03048165_RS24335, ECP03048165_RS15315, 1116181.3.1957_11.peg, ECP03048165_RS20915, ECP03048165_RS15195, ECP03048165_RS21885, ECP03048165_RS02680, ECP03048165_RS02685, ECP03048165_RS03930, 1116181.3.2287_23.peg, 1116181.3.4638_22.peg, ECP03048165_RS23765, 1116181.3.4751_27.peg, 1116181.3.3587_30.peg, 1116181.3.2959_33.peg, 1116181.3.5232_33.peg, ECP03048165_RS05880, ECP03048165_RS09695, ECP03048165_RS11765, 1116181.3.2238_36.peg, 1116181.3.2432_36.peg, 1116181.3.4642_45.peg